Path2Models BMID000000142037: Biosynthesis of ansamycins
Organism: Clostridium botulinum (strain ATCC 19397 / Type A)
1 reaction and 2 genes.
The model assigns no subsystems; reactions are grouped by the KEGG pathway of their KEGG reaction, so a group may be only a fragment of its pathway. Arrows are two-way because the pipeline did not curate directions.

1. sedoheptulose-7-phosphate:D-glyceraldehyde-3-phosphate glycolaldehydetransferase (MNXR60191_i), EC 2.2.1.-, 2.2.1.1
   sedoheptulose 7-phosphate(2-) + 1-deoxy-1-imino-D-erythrose 4-phosphate ⇌ 3-amino-3-deoxy-D-fructose 6-phosphate + D-ribose 5-phosphate  (intracellular)
   Genes: CLB_3450 or CLB_3451
   KEGG R06590